MetaCyc:gluconeogenesis I in an organism or community that the file does not name
Subsystem of Model Exported from COBRA Toolbox (emilpaulitz/PCM), a genome-scale metabolic model of an organism or community that the file does not name. It holds 11 reactions and 21 genes.

- Nicotinamide adenine dinucleotide phosphate + Malate -> Nicotinamide adenine dinucleotide phosphate - reduced + CO2, carbon dioxide + Pyruvate in the chloroplast. (S)-Malate:NADP+ oxidoreductase(oxaloacetate-decarboxylating) (EC 1.1.1.40), encoded by Lj1g3v2093260.1 or Lj3g3v2318030.1.
- H2O, water + Adenosine 5-triphosphate + Pyruvate -> Orthophosphate + Adenosine 5-monophosphate + Phosphoenolpyruvate + 2 H+, proton in the chloroplast. ATP:pyruvate,water phosphotransferase (EC 2.7.9.2), encoded by GRMZM2G412611_T01.CDS. Evidence and GPR from Uniprot or BRENDA
- 2-Phosphoglycerate <-> H2O, water + Phosphoenolpyruvate in the chloroplast. 2-phospho-D-glycerate hydro-lyase (phosphoenolpyruvate-forming) (EC 4.2.1.11), encoded by Lj0g3v0334549.1.
- H2O, water + Fructose 1,6-bisphosphate -> Orthophosphate + 2 H+, proton + D-Fructose 6-phosphate in the chloroplast. D-Fructose-1,6-bisphosphate 1-phosphohydrolase (EC 3.1.3.11), encoded by Lj1g3v3438870.1.
- Nicotinamide adenine dinucleotide + Malate <-> Nicotinamide adenine dinucleotide - reduced + Oxaloacetate + H+, proton in the chloroplast. (S)-malate:NAD+ oxidoreductase (EC 1.1.1.37), encoded by Lj0g3v0169339.1 or Lj4g3v1635340.1.
- Nicotinamide adenine dinucleotide + Orthophosphate + Glyceraldehyde 3-phosphate <-> Nicotinamide adenine dinucleotide - reduced + H+, proton + 3-Phospho-D-glyceroyl phosphate in the chloroplast. D-glyceraldehyde-3-phosphate:NAD+ oxidoreductase (phosphorylating) (EC 1.2.1.12, 1.2.1.59), encoded by Lj3g3v0950150.1.
- Fructose 1,6-bisphosphate <-> 4 H+, proton + Dihydroxyacetone phosphate + Glyceraldehyde 3-phosphate in the chloroplast. D-fructose-1,6-bisphosphate D-glyceraldehyde-3-phosphate-lyase (glycerone-phosphate-forming) (EC 4.1.2.13), encoded by Lj3g3v3386710.1 or Lj4g3v1683080.1 or Lj5g3v2169570.1.
- Glyceraldehyde 3-phosphate <-> Dihydroxyacetone phosphate in the chloroplast. D-glyceraldehyde-3-phosphate aldose-ketose-isomerase (EC 5.3.1.1), encoded by Lj1g3v4668040.1.
- Adenosine 5-triphosphate + 3-Phosphoglycerate <-> Adenosine 5-diphosphate + 3-Phospho-D-glyceroyl phosphate in the chloroplast. ATP:3-phospho-D-glycerate 1-phosphotransferase (EC 2.7.2.3), encoded by Lj3g3v0950490.1 or Lj3g3v0950490.2 or Lj3g3v0950510.2.
- alpha-D-Glucose 6-phosphate <-> D-Fructose 6-phosphate in the chloroplast. alpha-D-Glucose 6-phosphate ketol-isomerase (EC 5.3.1.9), encoded by Lj0g3v0299609.1 or Lj1g3v1582530.1.
- 2-Phosphoglycerate <-> 3-Phosphoglycerate in the chloroplast. D-phosphoglycerate 2,3-phosphomutase (EC 5.4.2.11, 5.4.2.12), encoded by Lj0g3v0032249.1 or Lj1g3v0638730.1 or Lj1g3v0638730.2 or Lj4g3v2820090.1.